AGORA2 Streptococcus oralis SK255: genome-scale metabolic model of Streptococcus oralis SK255 (version 2.01)
AGORA2 reconstructs the metabolism of human-associated microbes: drafts from KBase/ModelSEED refined with the DEMETER pipeline (Heinken et al. 2023, PMID 36658342).

The model has 1255 reactions, 1229 metabolites and 842 genes. Metabolites by compartment: cytosol 1106, extracellular space 123.

Subsystems (reactions, genes):
- Exchange/demand reaction: 134, 117
- Glycerophospholipid metabolism: 131, 40
- Transport, extracellular: 127, 105
- Fatty acid synthesis: 85, 6
- Nucleotide interconversion: 64, 43
- Cell wall biosynthesis: 53, 35
- Glycolysis/gluconeogenesis: 30, 43
- Valine, leucine, and isoleucine metabolism: 28, 21
- Folate metabolism: 26, 29
- Methionine and cysteine metabolism: 24, 30
- Starch and sucrose metabolism: 23, 13
- Xenobiotics metabolism: 23, 16
- Pyrimidine synthesis: 22, 18
- Peptide metabolism: 19, 4
- Aminosugar metabolism: 18, 24
- Pyruvate metabolism: 17, 24
- Pyrimidine catabolism: 16, 16
- Flavonoid, isoflavonoid, and polyphenol metabolism: 16, 14
- Pentose phosphate pathway: 16, 18
- Arginine and proline metabolism: 15, 19
- Pentose and glucuronate interconversions: 14, 16
- NAD metabolism: 14, 16
- Purine catabolism: 13, 16
- Galactose metabolism: 13, 20
- Ubiquinone and other terpenoid-quinone biosynthesis: 13, 0
- CoA synthesis: 12, 11
- Reactions with no subsystem: 12, 11
- Tryptophan metabolism: 11, 17
- Purine synthesis: 11, 11
- Glycine, serine, alanine, and threonine metabolism: 11, 14
- Phenylalanine metabolism: 11, 16
- Fatty acid oxidation: 10, 9
- Thiamine metabolism: 10, 17
- Lysine metabolism: 9, 12
- Alanine and aspartate metabolism: 9, 10
- Miscellaneous: 9, 14
- Fructose and mannose metabolism: 9, 15
- Beta-alanine metabolism: 7, 12
- Propanoate metabolism: 7, 11
- Glutamate metabolism: 7, 11
- Tyrosine metabolism: 6, 15
- Vitamin B6 metabolism: 6, 8
- Vitamin B12 metabolism: 6, 0
- Butanoate metabolism: 6, 13
- Glutathione metabolism: 6, 7
- Squalene and cholesterol synthesis: 6, 12
- Vitamin B2 metabolism: 6, 13
- Citric acid cycle: 6, 5
- Inositol phosphate metabolism: 6, 6
- Sulfur metabolism: 5, 10
- Sphingolipid metabolism: 5, 5
- N-glycan degradation: 5, 6
- Drug metabolism: 5, 3
- Cholesterol metabolism: 5, 3
- O-glycan degradation: 5, 2
- Terpenoid backbone biosynthesis: 5, 4
- Nucleotide salvage pathway: 4, 7
- Vitamin A metabolism: 4, 7
- Zeatin biosynthesis: 3, 3
- Plant polysaccharide degradation: 3, 5
- Nucleotide sugar metabolism: 3, 6
- Bile acid metabolism: 3, 3
- Tetrahydrobiopterin metabolism: 3, 2
- Glyoxylate and dicarboxylate metabolism: 3, 4
- Urea cycle: 3, 3
- Benzoate degradation: 2, 2
- Atrazine degradation: 2, 4
- Heme synthesis: 2, 2
- Histidine metabolism: 2, 2
- Geraniol degradation: 2, 4
- Taurine and hypotaurine metabolism: 2, 3
- Histone phosphorylation: 2, 4
- Limonene and pinene degradation: 2, 2
- ROS detoxification: 2, 4
- Others: 2, 7
- Carbon fixation pathways in prokaryotes: 1, 1
- Steroid metabolism: 1, 1
- Biotin metabolism: 1, 3
- C5-branched dibasic acid metabolism: 1, 2
- Toluene degradation: 1, 1
- tRNA Charging: 1, 1
- Glycosphingolipid metabolism: 1, 4
- Arachidonic acid metabolism: 1, 1
- Biosynthesis of siderophore group nonribosomal peptides: 1, 3
- Lipopolysaccharide biosynthesis: 1, 2
- Ascorbate and aldarate metabolism: 1, 1
- Primary amine metabolism: 1, 3
- Cyanoamino acid metabolism: 1, 2
- Oxidative phosphorylation: 1, 2
- Lipoate metabolism: 1, 1
- Selenoamino acid metabolism: 1, 3
- Unassigned: 1, 3
- Bile acid synthesis: 1, 4